Arginine and proline metabolism in an organism or community that the file does not name
Subsystem of 644 (emmaatlls/git_repository_emma), a genome-scale metabolic model of an organism or community that the file does not name. It holds 39 reactions and 40 genes.
The model file names no subsystems; reactions are grouped by the subsystem or pathway that their identifiers have in BiGG, VMH, KEGG or MetaCyc, so a group may be only a fragment of its pathway.

reaction | equation | compartment | EC | gene rule | PMID
ABUTD: Aminobutyraldehyde dehydrogenase | 4-Aminobutanal + H2O + NAD+ => 4-Aminobutanoate + 2 H+ + NADH | cytosol | 1.2.1.-, 1.2.1.19, 1.2.1.3 | JMCDPC_01442 or JMCDPC_02430 or JMCDPC_03779 | -
ABTA: 4-aminobutyrate transaminase | 4-Aminobutanoate + 2-Oxoglutarate => L-Glutamate + Succinic semialdehyde | cytosol | 2.6.1.19 | JMCDPC_02729 | -
ACGS: N-acetylglutamate synthase | Acetyl-CoA + L-Glutamate => N-Acetyl-L-glutamate + CoA + H+ | cytosol | 2.3.1.1 | JMCDPC_01391 or JMCDPC_02643 | -
ACGK: Acetylglutamate kinase | N-Acetyl-L-glutamate + ATP => N-Acetyl-L-glutamyl 5-phosphate + ADP | cytosol | 2.7.2.8 | JMCDPC_01138 | -
AGPR: N-acetyl-g-glutamyl-phosphate reductase | N-Acetyl-L-glutamate 5-semialdehyde + NADP+ + Phosphate <=> N-Acetyl-L-glutamyl 5-phosphate + H+ + NADPH | cytosol | 1.2.1.38 | JMCDPC_01306 | -
ACOTA: Acetylornithine transaminase | N2-Acetyl-L-ornithine + 2-Oxoglutarate <=> N-Acetyl-L-glutamate 5-semialdehyde + L-Glutamate | cytosol | 2.6.1.11 | JMCDPC_01624 or JMCDPC_02729 | -
NACODA: N-acetylornithine deacetylase | N-Acetyl-L-glutamate 5-semialdehyde + H2O => Acetate + L-Glutamate 5-semialdehyde | cytosol | - | JMCDPC_00892 | -
ORNTA: Ornithine transaminase | 2-Oxoglutarate + Ornithine <=> L-Glutamate 5-semialdehyde + L-Glutamate | cytosol | 2.6.1.13 | - | -
GLU5K: Glutamate 5-kinase | ATP + L-Glutamate => ADP + L-Glutamate 5-phosphate | cytosol | 2.7.2.11 | JMCDPC_01405 | -
G5SD: Glutamate-5-semialdehyde dehydrogenase | L-Glutamate 5-phosphate + H+ + NADPH => L-Glutamate 5-semialdehyde + NADP+ + Phosphate | cytosol | 1.2.1.41 | JMCDPC_00012 | -
UNK3: 2-keto-4-methylthiobutyrate transamination | 2-keto-4-methylthiobutyrate + L-Glutamate => 2-Oxoglutarate + L-Methionine | cytosol | 2.6.1.5, 2.6.1.57 | JMCDPC_02791 | -
EHGLAT: L erythro 4 Hydroxyglutamate2 oxoglutarate aminotransferase | 2-Oxoglutarate + L erythro 4 Hydroxyglutamate => 4 Hydroxy 2 oxoglutarate + L-Glutamate | cytosol | 2.6.1.23 | JMCDPC_02871 or JMCDPC_03962 | -
SSALx: Succinate-semialdehyde dehydrogenase (NAD) | H2O + NAD+ + Succinic semialdehyde => 2 H+ + NADH + Succinate | cytosol | 1.2.1.16, 1.2.1.24 | JMCDPC_02212 or JMCDPC_02724 or JMCDPC_04498 | -
SSALy: Succinate-semialdehyde dehydrogenase (NADP) | H2O + NADP+ + Succinic semialdehyde => 2 H+ + NADPH + Succinate | cytosol | 1.2.1.16, 1.2.1.79 | JMCDPC_01442 or JMCDPC_02212 or JMCDPC_02724 or JMCDPC_04498 | -
ACODA: Acetylornithine deacetylase | N2-Acetyl-L-ornithine + H2O => Acetate + Ornithine | cytosol | 3.5.1.14, 3.5.1.16 | JMCDPC_00892 or JMCDPC_00893 or JMCDPC_01199 or JMCDPC_01391 | -
OCBT: Ornithine carbamoyltransferase | Carbamoyl phosphate + Ornithine <=> L-Citrulline + H+ + Phosphate | cytosol | 2.1.3.3 | JMCDPC_01623 | -
ARGSS: Argininosuccinate synthase | L-Aspartate + ATP + L-Citrulline => AMP + N(omega)-(L-Arginino)succinate + H+ + Diphosphate | cytosol | 6.3.4.5 | JMCDPC_03374 | -
ARGSL: Argininosuccinate lyase | N(omega)-(L-Arginino)succinate <=> L-Arginine + Fumarate | cytosol | 4.3.2.1 | JMCDPC_03374 or JMCDPC_03996 | -
ARGR: Arginine racemase | L-Arginine <=> D-Arginine | cytosol | - | - | -
ARUH: L Arginine pyruvate transaminase | L-Arginine + Pyruvate <=> 2-Oxoarginine + L-Alanine | cytosol | 2.6.1.84 | JMCDPC_02871 | -
ORNCD: Ornithine cyclodeaminase | Ornithine <=> Ammonium + L-Proline | cytosol | 4.3.1.12 | JMCDPC_00436 or JMCDPC_00908 or JMCDPC_01589 | -
PRO1x: Proline oxidase  L proline  NAD | NAD+ + L-Proline => 1-Pyrroline-5-carboxylate + 2 H+ + NADH | cytosol | 1.5.1.2, 1.5.99.8 | JMCDPC_04085 | -
P5CD: 1-pyrroline-5-carboxylate dehydrogenase | 1-Pyrroline-5-carboxylate + 2 H2O + NAD+ => L-Glutamate + H+ + NADH | cytosol | 1.2.1.88, 1.5.1.12 | JMCDPC_03481 | -
P5CR: Pyrroline-5-carboxylate reductase | 1-Pyrroline-5-carboxylate + 2 H+ + NADPH => NADP+ + L-Proline | cytosol | 1.5.1.2 | JMCDPC_04858 | -
PROD2: Proline dehydrogenase | FAD + L-Proline => 1-Pyrroline-5-carboxylate + FADH2 + H+ | cytosol | 1.5.-.-, 1.5.99.8 | JMCDPC_03481 | -
P5CRx: Pyrroline-5-carboxylate reductase(nadh) | 1-Pyrroline-5-carboxylate + 2 H+ + NADH => NAD+ + L-Proline | cytosol | 1.5.1.2, 1.5.99.8 | JMCDPC_04858 | -
PROD3: Proline dehydrogenase (q8) | L-Proline + Ubiquinone-8 => 1-Pyrroline-5-carboxylate + H+ + Ubiquinol-8 | cytosol | - | JMCDPC_03481 | -
PROR | L-Proline <=> D-Proline + H+ | cytosol | - | JMCDPC_01038 or JMCDPC_02739 | -
ADMDC: Adenosylmethionine decarboxylase | S-Adenosyl-L-methionine + H+ => S-Adenosylmethioninamine + CO2 | cytosol | 4.1.1.50 | JMCDPC_00062 | -
SPMS: Spermidine synthase | S-Adenosylmethioninamine + Putrescine => 5-Methylthioadenosine + H+ + Spermidine | cytosol | 2.5.1.16 | JMCDPC_00295 | -
MTAN: Methylthioadenosine nucleosidase | 5-Methylthioadenosine + H2O => 5-Methylthio-D-ribose + Adenine | cytosol | 3.2.2.16, 3.2.2.9 | JMCDPC_00042 or JMCDPC_03185 | -
MTRK: 5-methylthioribose kinase | 5-Methylthio-D-ribose + ATP => 5-Methylthio-5-deoxy-D-ribose 1-phosphate + ADP + H+ | cytosol | 2.7.1.100 | - | -
MTRI: 5-methylthioribose-1-phosphate isomerase | 5-Methylthio-5-deoxy-D-ribose 1-phosphate <=> 5-Methylthio-5-deoxy-D-ribulose 1-phosphate | cytosol | 5.3.1.23 | - | -
AGMT: Agmatinase | Agmatine + H2O => Putrescine + Urea | cytosol | 3.5.3.11 | JMCDPC_00015 | -
AMPTASEPG: Aminopeptidase (pro-gly) | H2O + L-Prolinylglycine => Glycine + L-Proline | cytosol | - | JMCDPC_03150 or JMCDPC_03389 | -
CBPS: Carbamoyl-phosphate synthase (glutamine-hydrolysing) | 2 ATP + L-Glutamine + H2O + Bicarbonate => 2 ADP + Carbamoyl phosphate + L-Glutamate + 2 H+ + Phosphate | cytosol | 6.3.5.5 | JMCDPC_02371 or JMCDPC_02373 or (JMCDPC_02371 and JMCDPC_02373) | -
HPROx: Trans-4-Hydroxy-L-proline:NAD+ 5-oxidoreductase Arginine and proline metabolism EC:1.5.1.2 | Trans 4 Hydroxy L proline + NAD+ <=> L 1 Pyrroline 3 hydroxy 5 carboxylate + 2 H+ + NADH | cytosol | 1.5.1.12, 1.5.1.2 | - | -
PY5CCR | L 1 Pyrroline 3 hydroxy 5 carboxylate + NADH + 2 H+ => Trans 4 Hydroxy L proline + NAD+ | cytosol | - | JMCDPC_04858 | -
PY5CCR2 | L 1 Pyrroline 3 hydroxy 5 carboxylate + NADPH + 2 H+ => Trans 4 Hydroxy L proline + NADP+ | cytosol | - | JMCDPC_04858 | -

Genes: JMCDPC_02729, JMCDPC_01442, JMCDPC_02430, JMCDPC_03779, JMCDPC_01138, JMCDPC_01391, JMCDPC_02643, JMCDPC_00892, JMCDPC_00893, JMCDPC_01199, JMCDPC_01624, JMCDPC_00062, JMCDPC_00015, JMCDPC_01306, JMCDPC_03150, JMCDPC_03389, JMCDPC_03374, JMCDPC_03996, JMCDPC_02871, JMCDPC_02371, JMCDPC_02373, JMCDPC_03962, JMCDPC_00012, JMCDPC_01405, JMCDPC_00042, JMCDPC_03185, JMCDPC_01623, JMCDPC_00436, JMCDPC_00908, JMCDPC_01589, JMCDPC_03481, JMCDPC_04858, JMCDPC_04085, JMCDPC_01038, JMCDPC_02739, JMCDPC_00295, JMCDPC_02212, JMCDPC_02724, JMCDPC_04498, JMCDPC_02791